TBepi3256_SEED_model (celawson87/reverseEcology): Exchange and demand reactions
Organism: an organism or community that the file does not name
40 reactions.

Boundary reactions, extracellular_0, both ways: met-L-ala-L; L-Valine; Ala-Leu; Gly-Cys; Phosphate; Gly-Tyr; K+; Cys-Gly; ala-L-glu-L; gly-asp-L; Ala-His; Gly-Leu; ala-L-asp-L; Ala-Gln; L-Isoleucine; NH3; L-Leucine; Fe2+; Cl-; gly-glu-L; Mn2+; Zn2+; PPi; Gly-Gln; gly-asn-L; fe3; Ni2+; Sulfate; L-alanylglycine; Na+; Gly-Met; Gly-Phe; Urea; ala-L-Thr-L; gly-pro-L; Mg; H2O; CO2; O2.

Boundary reactions, cytosol_0, both ways: Biomass.